purine deoxyribonucleosides degradation I in an organism or community that the file does not name
Subsystem of output_pathwaytools_ec042 (PaulineGHG/aucomana), a genome-scale metabolic model of an organism or community that the file does not name. It holds 4 reactions and 2 genes.

- H+ + H2O + 2'-deoxyadenosine -> ammonium + 2'-deoxyinosine in the cytosol. adenosine deaminase, encoded by EC042_1791.
- 2'-deoxyinosine + phosphate <-> hypoxanthine + 2-deoxy-α-D-ribose 1-phosphate in the cytosol. purine nucleoside phosphorylase, encoded by EC042_4881.
- 2'-deoxyadenosine + phosphate <-> adenine + 2-deoxy-α-D-ribose 1-phosphate in the cytosol. purine nucleoside phosphorylase, encoded by EC042_4881.
- 2'-deoxyguanosine + phosphate <-> guanine + 2-deoxy-α-D-ribose 1-phosphate in the cytosol. purine nucleoside phosphorylase, encoded by EC042_4881.